Pathway: Starch and sucrose metabolism - Mesoplasma florum L1
KEGG pathway mfl00500
Organism: Mesoplasma florum L1 (Prokaryotes > Bacteria > Mycoplasmatota > Mesoplasma)
Genes are placed on KEGG's reference pathway by orthology. The organism may not use every step.
Class: Metabolism > Carbohydrate metabolism

## Reactions
* D-Glucose => D-Glucose 6-phosphate. ATP + D-Glucose <=> ADP + D-Glucose 6-phosphate (R00299, EC 2.7.1.2). Catalysed by glucokinase: Mfl497.
* D-Glucose 6-phosphate <=> D-Fructose 6-phosphate (R00771, EC 5.3.1.9). Catalysed by glucose-6-phosphate isomerase: Mfl254.
* alpha,alpha'-Trehalose 6-phosphate => D-Glucose + D-Glucose 6-phosphate. H2O + alpha,alpha'-Trehalose 6-phosphate <=> D-Glucose + D-Glucose 6-phosphate (R00837, EC 3.2.1.93). Catalysed by trehalose-6-phosphate hydrolase: Mfl499.
* alpha,alpha-Trehalose => alpha,alpha'-Trehalose 6-phosphate. alpha,alpha-Trehalose + Protein N(pi)-phospho-L-histidine <=> alpha,alpha'-Trehalose 6-phosphate + Protein histidine (R02780, EC 2.7.1.201). Catalysed by sugar PTS system EIIA component: Mfl187; trehalose PTS system EIIBC or EIIBCA component: Mfl527, Mfl426, Mfl431, Mfl500.
* 6-Phospho-beta-D-glucosyl-(1,4)-D-glucose => D-Glucose 6-phosphate + D-Glucose. 6-Phospho-beta-D-glucosyl-(1,4)-D-glucose + H2O <=> D-Glucose + D-Glucose 6-phosphate (R00839, EC 3.2.1.86). Catalysed by 6-phospho-beta-glucosidase: Mfl430, Mfl617, Mfl011, Mfl012, Mfl425, Mfl313, Mfl034, Mfl615, Mfl009.
* Maltose => Maltose 6'-phosphate. Protein N(pi)-phospho-L-histidine + Maltose <=> Protein histidine + Maltose 6'-phosphate (R04111, EC 2.7.1.208). Catalysed by sugar PTS system EIIA component: Mfl187.
* Sucrose => D-Glucose + D-Fructose. Sucrose + H2O <=> D-Fructose + D-Glucose (R00801, EC 3.2.1.26). Catalysed by beta-fructofuranosidase: Mfl515, Mfl526.
* D-Fructose => D-Fructose 6-phosphate. ATP + D-Fructose <=> ADP + D-Fructose 6-phosphate (R00760, EC 2.7.1.4). Catalysed by fructokinase: Mfl514.
* Sucrose => Sucrose 6-phosphate. Sucrose + Protein N(pi)-phospho-L-histidine <=> Sucrose 6-phosphate + Protein histidine (R00811, EC 2.7.1.211). Catalysed by sucrose PTS system EIIBCA or EIIBC component: Mfl516.
* Sucrose 6-phosphate => D-Fructose + D-Glucose 6-phosphate. Sucrose 6-phosphate + H2O <=> D-Fructose + D-Glucose 6-phosphate (R03921, EC 3.2.1.26). Catalysed by beta-fructofuranosidase: Mfl515, Mfl526.
